# Carbon fixation pathways in prokaryotes - Hydrogenophaga sp. SL48
KEGG pathway hyx00720
Organism: Hydrogenophaga sp. SL48 (Prokaryotes > Bacteria > Betaproteobacteria > Hydrogenophaga)
The steps and any description are KEGG's general ones. This genome's genes are matched to them by orthology.
Only part of this genome's gene assignments is listed here.
Class: Metabolism > Energy metabolism

Carbon fixation is an important pathway for autotrophs living in various environments. Plants and cyanobacteria fix CO2 as organic compounds using solar energy mainly by the reductive pentose phosphate cycle (also called Calvin cycle, Calvin-Benson cycle, or Calvin-Benson-Bassham cycle). There are, at least, five additional carbon fixation pathways known to exist in autotrophic bacteria and archaea, which differ in reducing compounds, energy source, and oxygen sensitivity of enzymes. (i) The reductive citric acid cycle (Arnon-Buchanan cycle) is found in microaerophiles and anaerobes, such as green sulfur bacteria. In one complete turn of this cycle, four molecules of CO2 are fixed by the enzymes that are sensitive to oxygen, resulting in the production of one molecule of oxaloacetate, which is itself an intermediate of the cycle. (ii) The reductive acetyl-CoA pathway (Wood-Ljungdahl pathway) is found in strictly anaerobic bacteria and archaea (Proteobacteria, Planctomycetes, Spirochaetes, and Euryarchaeota), some of which are methane-forming. A bifunctional enzyme, carbon monoxide dehydrogenase/acetyl-CoA synthase, catalyzes the reactions from CO2 to CO and from CO2 to a methyl group, and then to generate acetyl-CoA. (iii) The 3-hydroxypropionate bicycle is found in some green non-sulphur bacteria of the family Chloroflexaceae. In one complete turn of this bicycle, three molecules of bicarbonate are converted into one molecule of pyruvate. In addition, this bicycle provides the secondary benefit of useful intermediates for biosynthesis: acetyl-CoA, glyoxylate, and succinyl-CoA. (iv) The hydroxypropionate-hydroxybutyrate cycle is found in aerobic Crenarchaeota, Acidianus, Metallosphaera, and Sulfolobales. Some of the intermediates and the carboxylation reactions are the same as in the 3-hydroxypropionate bicycle. One complete turn of this cycle generates two molecules of acetyl-CoA, one of which is reutilized in the the cycle and the other is removed for cell material biosynthesis. (v) The dicarboxylate-hydroxybutyrate cycle was named after its intermediates: succinate (a kind of dicarboxylate) and hydroxybutyrate. This cycle has been found only in Ignicoccus hospitals, a strictly anaerobic hyperthermophilic archaea. Recent genome study suggests that this cycle may exist in Desulfurococcales (to which Ignicoccus belongs) and Thermoproteales (a taxon close to the origin of archaea). The first half of the cycle, from acetyl-CoA to succinate-CoA, corresponds to the reductive citric acid cycle and the latter half of the cycle, from succinate-CoA to two molecules of acetyl-CoA, corresponds to the hydroxypropionate-hydroxybutyrate cycle.

Reactions
- Acetyl-CoA => Malonyl-CoA. ATP + Acetyl-CoA + HCO3- <=> ADP + Orthophosphate + Malonyl-CoA (R00742, EC 6.4.1.2). Catalysed by acetyl-CoA carboxylase, biotin carboxylase subunit: accC (IM738_17730).
- (R)-Methylmalonyl-CoA <=> Succinyl-CoA (R00833, EC 5.4.99.2). Catalysed by methylmalonyl-CoA mutase: scpA (IM738_06515).
- Fumarate <=> (S)-Malate. (S)-Malate <=> Fumarate + H2O (R01082, EC 4.2.1.2). Catalysed by fumarate hydratase, class II: fumC (IM738_06145).
- Succinate => Succinyl-CoA. ATP + Succinate + CoA <=> ADP + Orthophosphate + Succinyl-CoA (R00405, EC 6.2.1.5). Catalysed by succinyl-CoA synthetase beta subunit: sucC (IM738_20275).
- Isocitrate => cis-Aconitate. Isocitrate <=> cis-Aconitate + H2O (R01900, EC 4.2.1.3). Catalysed by aconitate hydratase 2 / 2-methylisocitrate dehydratase: acnB (IM738_02630).
- cis-Aconitate => Citrate. Citrate <=> cis-Aconitate + H2O (R01325, EC 4.2.1.3). Catalysed by aconitate hydratase 2 / 2-methylisocitrate dehydratase: acnB.
